Leaf67 (apachecolab/GEM-Generation-Pipeline): Glycine, serine, alanine and threonine metabolism
Organism: an organism or community that the file does not name
10 reactions and 8 genes.

reaction | equation | compartment | EC | gene rule | PMID
ASPK: Aspartate kinase | L-Aspartate + ATP ⇌ 4-Phospho-L-aspartate + ADP | cytosol | 2.7.2.4 | WP_055999243.1 | -
ASAD: Aspartate-semialdehyde dehydrogenase | L-Aspartate 4-semialdehyde + Nicotinamide adenine dinucleotide phosphate + Phosphate ⇌ 4-Phospho-L-aspartate + H+ + Nicotinamide adenine dinucleotide phosphate - reduced | cytosol | 1.2.1.11 | WP_055995401.1 | -
SARCOX: Sarcosine oxidase | H_2O + O_2 + Sarcosine → Formaldehyde + Glycine + Hydrogen peroxide | cytosol | 1.5.3.1 | - | -
GCCa: Glycine-cleavage complex | Glycine + H+ + Lipoylprotein S2X → S Aminomethyldihydrolipoylprotein CH6NS2X + CO_2 | cytosol | 1.4.4.2 | (WP_056001678.1 and WP_056001681.1) or (WP_056001681.1 and WP_056001684.1) | -
GCCb: Glycine cleavage complex | S Aminomethyldihydrolipoylprotein CH6NS2X + 5,6,7,8-Tetrahydrofolate → Dihydrolipolprotein H2S2X + 5,10-Methylenetetrahydrofolate + Ammonium | cytosol | 2.1.2.10 | WP_056001681.1 | -
GCCc: Glycine-cleavage complex | Dihydrolipolprotein H2S2X + Nicotinamide adenine dinucleotide → H+ + Lipoylprotein S2X + Nicotinamide adenine dinucleotide - reduced | cytosol | 1.8.1.4 | WP_056001678.1 and WP_056001681.1 | -
GLYAT: Glycine C-acetyltransferase | Acetyl-CoA + Glycine ⇌ L-2-Amino-3-oxobutanoate + Coenzyme A | cytosol | 2.3.1.29, 2.3.1.37 | WP_082449724.1 | -
HSDxi: Homoserine dehydrogenase  NADH   irreversible | L-Aspartate 4-semialdehyde + H+ + Nicotinamide adenine dinucleotide - reduced → L-Homoserine + Nicotinamide adenine dinucleotide | cytosol | 1.1.1.3 | WP_056002264.1 | -
HSDy: Homoserine dehydrogenase (NADPH) | L-Homoserine + Nicotinamide adenine dinucleotide phosphate ⇌ L-Aspartate 4-semialdehyde + H+ + Nicotinamide adenine dinucleotide phosphate - reduced | cytosol | 1.1.1.3 | WP_056002264.1 | -
HSK: Homoserine kinase | ATP + L-Homoserine → ADP + H+ + O-Phospho-L-homoserine | cytosol | 2.7.1.39 | WP_056001699.1 | -

Genes: WP_055995401.1, WP_055999243.1, WP_056001678.1, WP_056001681.1, WP_056001684.1, WP_082449724.1, WP_056002264.1, WP_056001699.1